D-Glutamine and D-glutamate metabolism in Amycolatopsis methanolica 239
Subsystem of KBase model GCF_000739085.1, a genome-scale metabolic model of Amycolatopsis methanolica 239. It holds 3 reactions and 3 genes.
The model file names no subsystems; reactions are grouped by the subsystem or pathway that their identifiers have in BiGG, VMH, KEGG or MetaCyc, so a group may be only a fragment of its pathway.

reaction | equation | compartment | EC | gene rule | PMID
rxn02286_c0: UDP-N-acetylmuramate:L-alanine ligase (ADP-forming) | ATP + L-Alanine + UDP-MurNAc → ADP + Phosphate + H+ + UDP-N-acetylmuramoyl-L-alanine | cytosol | 6.3.2.8 | AMETH_RS12615 | -
rxn02008_c0: UDP-N-acetylmuramoyl-L-alanine:D-glutamate ligase(ADP-forming) | ATP + D-Glutamate + UDP-N-acetylmuramoyl-L-alanine → ADP + Phosphate + H+ + UDP-N-acetylmuramoyl-L-alanyl-D-glutamate | cytosol | 6.3.2.9 | AMETH_RS12600 | -
rxn00193_c0: glutamate racemase | L-Glutamate ⇌ D-Glutamate | cytosol | 5.1.1.3 | AMETH_RS07105 | -